Nicotinate and nicotinamide metabolism in Gardnerella vaginalis
Subsystem of 2702.181 (emmamglass/bacterialvaginosis_interactions), a genome-scale metabolic model of Gardnerella vaginalis. It holds 8 reactions and 12 genes.
The model file names no subsystems; reactions are grouped by the subsystem or pathway that their identifiers have in BiGG, VMH, KEGG or MetaCyc, so a group may be only a fragment of its pathway.
Gene identifiers with a prefix, such as gva:HMPREF0424_1016, appear to be sequence matches in KEGG and can belong to other species.

1. Atp:Nicotinamide-Nucleotide Adenylyltransferase, Nucleus (rxn35311_c), EC 2.7.7.1, 2.7.7.18
   Nicotinamide ribonucleotide + ATP <-> NAD + PPi  (cytosol)
   Genes: gva:HMPREF0424_1016 or mul:MUL_3692

2. N-ribosylnicotinamide ribohydrolase (rxn15165_c), EC 3.2.2.-, 3.2.2.1
   N-Ribosylnicotinamide + H2O -> H+ + Nicotinamide + beta-D-Ribofuranose  (cytosol)
   Genes: gva:HMPREF0424_0577 or gvh:HMPREF9231_0670 or gvg:HMPREF0421_21146

3. Nicotinamidase (rxn38280_c), EC 3.5.1.19, 3.5.1.4
   Nicotinamide + H2O <-> NH3 + Niacin  (cytosol)
   Genes: svi:Svir_29250 or tep:TepRe1_1603

4. Nicotinate Phosphoribosyltransferase (rxn31946_c), EC 2.4.2.11
   Nicotinate ribonucleotide + PPi <-> Niacin + PRPP  (cytosol)
   Genes: gva:HMPREF0424_0330 or aaxa:NCTC10138_01451

5. Rxnbwi-19.X (rxn38696_c), EC 2.7.1.23
   ATP + NAD <-> NADP + ADP + H+  (cytosol)
   Genes: gvg:HMPREF0421_20594

6. Nicotinamide-D-ribonucleotide amidohydrolase (rxn01669_c), EC 3.5.1.42
   H2O + Nicotinamide ribonucleotide <-> NH3 + Nicotinate ribonucleotide  (cytosol)
   Genes: gva:HMPREF0424_1022

7. Atp:Nicotinamide-Nucleotide Adenylyltransferase, Nucleus (rxn35310_c), EC 2.7.7.1, 2.7.7.18
   ATP + Nicotinate ribonucleotide -> Deamido-NAD + PPi  (cytosol)
   Genes: gva:HMPREF0424_1016 or mul:MUL_3692

8. Nad(+) Synthase (Glutamine-Hydrolysing) (rxn33083_c), EC 6.3.5.1
   H2O + ATP + L-Glutamine + Deamido-NAD -> NAD + PPi + AMP + L-Glutamate + 2 H+  (cytosol)
   Genes: gva:HMPREF0424_0887